# Cardiolipin Biosynthesis CL(a-13:0/14:0/i-18:0/23:0) (SMP0675563)

Organism: Rattus norvegicus
Category: Metabolite Pathway / Metabolic
Propagated by homology from SMP0230836

## Description
Cardiolipin (CL) is an important component of the inner mitochondrial membrane where it constitutes about 20% of the total lipid composition. It is essential for the optimal function of numerous enzymes that are involved in mitochondrial energy metabolism (Wikipedia). Cardiolipin biosynthesis occurs mainly in the mitochondria, but there also exists an alternative synthesis route for CDP-diacylglycerol that takes place in the endoplasmic reticulum. This second route may supplement this pathway. All membrane-localized enzymes are coloured dark green in the image. First, dihydroxyacetone phosphate (or glycerone phosphate) from glycolysis is used by the cytosolic enzyme glycerol-3-phosphate dehydrogenase [NAD(+)] to synthesize sn-glycerol 3-phosphate. Second, the mitochondrial outer membrane enzyme glycerol-3-phosphate acyltransferase esterifies an acyl-group to the sn-1 position of sn-glycerol 3-phosphate to form 1-acyl-sn-glycerol 3-phosphate (lysophosphatidic acid or LPA). Third, the enzyme 1-acyl-sn-glycerol-3-phosphate acyltransferase converts LPA into phosphatidic acid (PA or 1,2-diacyl-sn-glycerol 3-phosphate) by esterifying an acyl-group to the sn-2 position of the glycerol backbone. PA is then transferred to the inner mitochondrial membrane to continue cardiolipin synthesis. Fourth, magnesium-dependent phosphatidate cytidylyltransferase catalyzes the conversion of PA into CDP-diacylglycerol. Fifth, CDP-diacylglycerol--glycerol-3-phosphate 3-phosphatidyltransferase synthesizes phosphatidylglycerophosphate (PGP). Sixth, phosphatidylglycerophosphatase and protein-tyrosine phosphatase dephosphorylates PGP to form phosphatidylglycerol (PG). Last, cardiolipin synthase catalyzes the synthesis of cardiolipin by transferring a phosphatidyl group from a second CDP-diacylglycerol to PG. It requires a divalent metal cation cofactor.

## References
PMID 15057822, PMID 22673903, PMID 15489334, PMID 15632090